L-ornithine degradation II (Stickland reaction) in an organism that the file does not name
Subsystem of halo_metacycmodel_100 (Halo-GEM), a genome-scale metabolic model of an organism that the file does not name. It holds 3 reactions and 3 genes.

1. pyrroline-5-carboxylate reductase;PCA reductase (PYRROLINECARBREDUCT-RXN), EC 1.5.1.2
   (S)-1-pyrroline-5-carboxylate + NADH-P-OR-NOP + 2 H+ → NAD(P)+ + L-proline  (system)
   Genes: TD01GL000386

2. proline racemase (PROLINE-RACEMASE-RXN), EC 5.1.1.4
   L-proline ⇌ D-proline  (system)
   Genes: TD01GL002750

3. ornithine aminotransferase;ornithine delta-transaminase;ornithine delta-aminotransferase;ornithine-delta-aminotransferase (ORNITHINE-GLU-AMINOTRANSFERASE-RXN), EC 2.6.1.13
   2-oxoglutarate + L-ornithine ⇌ L-glutamate + L-glutamate-5-semialdehyde  (system)
   Genes: TD01GL002787

Genes: TD01GL000386, TD01GL002750, TD01GL002787